E_coli_KTE31_388739.3_gf_def (MGXlab/DNNGIOR): Valine, leucine and isoleucine degradation
Organism: an organism or community that the file does not name
23 reactions.
The model file names no subsystems; reactions are grouped by the subsystem or pathway that their identifiers have in BiGG, VMH, KEGG or MetaCyc, so a group may be only a fragment of its pathway.

1. Propanoyl-CoA:carbon-dioxide ligase (ADP-forming) (rxn01355_c0), EC 6.4.1.3
   Propionyl-CoA + H2CO3 + ATP → D-methylmalonyl-CoA + ADP + Phosphate + H+  (cytosol)

2. 3-Methylbutanoyl-CoA:(acceptor) 2,3-oxidoreductase (rxn02866_c0), EC 1.3.8.4, 1.3.99.10, 1.3.99.3
   Dimethylacryloyl-CoA + FADH2 → Isovaleryl-CoA + FAD + H+  (cytosol)

3. (R)-2-Methyl-3-oxopropanoyl-CoA CoA-carbonylmutase (rxn00602_c0), EC 5.4.99.2
   L-methylmalonyl-CoA ⇌ Succinyl-CoA  (cytosol)

4. 3-Methylcrotonoyl-CoA:carbon-dioxide ligase (ADP-forming) (rxn02889_c0), EC 6.4.1.4
   ATP + H2CO3 + Dimethylacryloyl-CoA → 3-Methylglutaconyl-CoA + ADP + Phosphate + H+  (cytosol)

5. (S)-3-Hydroxy-3-methylglutaryl-CoA hydro-lyase (rxn01504_c0), EC 4.2.1.18
   HMG-CoA ⇌ 3-Methylglutaconyl-CoA + H2O  (cytosol)

6. L-leucine:NAD+ oxidoreductase(deaminating) (rxn00804_c0), EC 1.4.1.9
   L-Leucine + H2O + NAD ⇌ 4MOP + NADH + NH3 + H+  (cytosol)

7. L-Leucine:2-oxoglutarate aminotransferase (rxn00806_c0), EC 2.6.1.42, 2.6.1.6, 2.6.1.67
   2-Oxoglutarate + L-Leucine ⇌ L-Glutamate + 4MOP  (cytosol)

8. L-Isoleucine:2-oxoglutarate aminotransferase (rxn01575_c0), EC 2.6.1.42
   L-Isoleucine + 2-Oxoglutarate ⇌ L-Glutamate + 3MOP  (cytosol)

9. L-Valine:2-oxoglutarate aminotransferase (rxn00903_c0), EC 2.6.1.42, 2.6.1.6
   2-Oxoglutarate + L-Valine ⇌ 3-Methyl-2-oxobutanoate + L-Glutamate  (cytosol)

10. L-Valine:NAD+ oxidoreductase(deaminating) (rxn01045_c0), EC 1.4.1.-, 1.4.1.23, 1.4.1.9
   L-Valine + H2O + NAD ⇌ NADH + NH3 + H+ + 3-Methyl-2-oxobutanoate  (cytosol)

11. rxn07430 (rxn07430_c0), EC 1.2.4.4
   TPP + H+ + 3-Methyl-2-oxobutanoate → CO2 + 2-Methyl-1-hydroxypropyl-TPP  (cytosol)

12. rxn07431 (rxn07431_c0), EC 1.2.4.4
   2-Methyl-1-hydroxypropyl-TPP + Lipoamide ⇌ S-(2-Methylpropionyl)-dihydrolipoamide + TPP  (cytosol)

13. rxn07434 (rxn07434_c0), EC 1.2.4.4
   3MOP + TPP + H+ → 2-Methyl-1-hydroxybutyl-TPP + CO2  (cytosol)

14. rxn07433 (rxn07433_c0), EC 1.2.4.4
   3-Methyl-1-hydroxybutyl-TPP + Lipoamide ⇌ S-(3-Methylbutanoyl)-dihydrolipoamide-E + TPP  (cytosol)

15. 2-methylpropanoyl-CoA:enzyme N6-(dihydrolipoyl)lysine (rxn01925_c0), EC 2.3.1.168
   Isobutyryl-CoA + Dihydrolipoamide ⇌ CoA + S-(2-Methylpropionyl)-dihydrolipoamide  (cytosol)

16. (S)-3-methyl-2-oxopentanoate:ferredoxin oxidoreductase(decarboxylating (rxn14109_c0), EC 1.2.7.7
   CoA + 3MOP + 2 Oxidizedferredoxin → CO2 + H+ + 2-Methylbutyryl-CoA + 2 Reducedferredoxin  (cytosol)

17. (S)-2-methylbutanoyl-CoA:enzyme N6-(dihydrolipoyl)lysine (rxn06335_c0), EC 2.3.1.168
   Dihydrolipoamide + 2-Methylbutyryl-CoA ⇌ S-(2-Methylbutanoyl)-dihydrolipoamide-E + CoA  (cytosol)

18. (2S,3S)-3-Hydroxy-2-methylbutanoyl-CoA hydro-liase (rxn02934_c0), EC 4.2.1.17
   2-methyl-3-hydroxy-butyryl-CoA ⇌ H2O + Tiglyl-CoA  (cytosol)

19. (2S,3S)-3-hydroxy-2-methylbutanoyl-CoA:NAD+ oxidoreductase (rxn02933_c0), EC 1.1.1.178, 1.1.1.35
   2-methyl-3-hydroxy-butyryl-CoA + NAD ⇌ 2-Methylacetoacetyl-CoA + NADH + H+  (cytosol)

20. Propanoyl-CoA:acetyl-CoA C-acyltransferase (rxn00676_c0), EC 2.3.1.16, 2.3.1.9
   Acetyl-CoA + Propionyl-CoA ⇌ CoA + 2-Methylacetoacetyl-CoA  (cytosol)

21. L-Alanine:3-oxopropanoate aminotransferase (rxn02925_c0), EC 2.6.1.18
   L-Alanine + 3-Oxo-2-methylpropanoate ⇌ L-3-Amino-isobutyrate + Pyruvate  (cytosol)

22. (S)-3-Hydroxyisobutyryl-CoA hydro-lyase (rxn02949_c0), EC 4.2.1.17
   Methacrylyl-CoA + H2O ⇌ (S)-3-Hydroxyisobutyryl-CoA  (cytosol)

23. (S)-3-Hydroxyisobutyryl-CoA hydrolase (rxn03433_c0), EC 3.1.2.4
   (S)-3-Hydroxyisobutyryl-CoA + H2O → 3-Hydroxyisobutyrate + CoA + H+  (cytosol)